YL45 (AGStecher/OMM12-Resource): PWY-8359
Organism: Turicimonas muris
5 reactions and 3 genes.

reaction | equation | compartment | EC | gene rule | PMID
L-Serine hydro-lyase (adding homocysteine) | L-Serine + Homocysteine ⇌ H2O + Cystathionine | cytosol | 4.2.1.22, 4.2.1.21 | QQQ96806_1 | -
L-Serine hydro-lyase (adding homocysteine) | L-Serine + Selenohomocysteine ⇌ H2O + Selenocystathionine | cytosol | 4.2.1.22, 4.2.1.21 | QQQ96806_1 | -
L-serine hydro-lyase (adding homocysteine; L-cystathionine-forming) | L-Serine + Homocysteine ⇌ H2O + (2R)-2-azaniumyl-4-{[(2R)-2-azaniumyl-2-carboxylatoethyl]sulfanyl}butanoate | cytosol | 4.2.1.22, 4.2.1.21 | QQQ96806_1 | -
L-cysteine hydrogen-sulfide-lyase (adding sulfite; L-cysteate-forming) | L-Cysteine + Sulfite → H+ + H2S + L-Cysteate | cytosol | 4.4.1.10 | QQQ95903_1 or QQQ96532_1 | -
L-serine hydro-lyase (adding hydrogen sulfide, L-cysteine-forming) | H+ + L-Serine + H2S ⇌ H2O + L-Cysteine | cytosol | 4.2.1.22, 4.2.1.21 | QQQ96806_1 | -